# Biosynthesis of secondary metabolites - Methylorubrum zatmanii (part 2 of 3)
KEGG pathway mza01110
Organism: Methylorubrum zatmanii (Prokaryotes > Bacteria > Alphaproteobacteria > Methylorubrum)
The steps and any description are KEGG's general ones. This genome's genes are matched to them by orthology.

[Pantothenate biosynthesis, valine/L-aspartate => pantothenate (module M00119, partly present)]
1) L-Valine <=> 3-Methyl-2-oxobutanoic acid. Reaction R01214 (B2G69_01415, B2G69_04985, B2G69_20370), as in step 5 of module M00019.
2) 3-Methyl-2-oxobutanoic acid <=> 2-Dehydropantoate. 5,10-Methylenetetrahydrofolate + 3-Methyl-2-oxobutanoic acid + H2O <=> Tetrahydrofolate + 2-Dehydropantoate (R01226, EC 2.1.2.11). Catalysed by 3-methyl-2-oxobutanoate hydroxymethyltransferase: B2G69_16525.
3) 2-Dehydropantoate <=> (R)-Pantoate. (R)-Pantoate + NADP+ <=> 2-Dehydropantoate + NADPH + H+ (R02472, EC 1.1.1.169). Catalysed by 2-dehydropantoate 2-reductase: B2G69_18305.
4) New starting compound: L-Aspartate <=> beta-Alanine. Reaction R00489. No gene is listed for this step.
5) (R)-Pantoate + beta-Alanine <=> Pantothenate. ATP + (R)-Pantoate + beta-Alanine <=> AMP + Diphosphate + Pantothenate (R02473, EC 6.3.2.1). Catalysed by pantoate--beta-alanine ligase: B2G69_18805.

[Trehalose biosynthesis, D-glucose-1P => trehalose (module M00565, partly present)]
1) D-Glucose 1-phosphate <=> ADP-glucose. Reaction R00948. No gene is listed for this step.
2) ADP-glucose <=> Amylose. ADP-glucose + Amylose <=> ADP + Amylose (R02421, EC 2.4.1.21). Catalysed by starch synthase: B2G69_17590.
3) Amylose <=> Starch (R02110, EC 2.4.1.18). Catalysed by 1,4-alpha-glucan branching enzyme: B2G69_21110.
4) Starch <=> Maltodextrin. Starch + n H2O <=> (n+1) Maltodextrin (R11261, EC 3.2.1.68). Catalysed by isoamylase: B2G69_15385, B2G69_23255.
5) Maltodextrin <=> 1-alpha-D-[(1->4)-alpha-D-Glucosyl](n-1)-alpha-D-glucopyranoside. Reaction R01824. No gene is listed for this step.
6) 1-alpha-D-[(1->4)-alpha-D-Glucosyl](n-1)-alpha-D-glucopyranoside <=> alpha,alpha-Trehalose. 1-alpha-D-[(1->4)-alpha-D-Glucosyl](n-1)-alpha-D-glucopyranoside + H2O <=> alpha,alpha-Trehalose + Maltodextrin (R11256, EC 3.2.1.141). Catalysed by maltooligosyltrehalose trehalohydrolase: B2G69_21090.

[Phenylalanine biosynthesis, chorismate => phenylpyruvate => phenylalanine (module M00024, partly present)]
1) Chorismate <=> Prephenate (R01715, EC 5.4.99.5). Catalysed by chorismate mutase: B2G69_10025.
2) Prephenate <=> Phenylpyruvate. Prephenate <=> Phenylpyruvate + H2O + CO2 (R01373, EC 4.2.1.51). Catalysed by prephenate dehydratase: B2G69_08950.
3) Phenylpyruvate <=> L-Phenylalanine. L-Phenylalanine + 2-Oxoglutarate <=> Phenylpyruvate + L-Glutamate (R00694, EC 2.6.1.1, 2.6.1.9). Catalysed by aspartate aminotransferase: B2G69_17805; histidinol-phosphate aminotransferase: B2G69_15615.

[C10-C20 isoprenoid biosynthesis, bacteria (module M00364, partly present)]
1) Dimethylallyl diphosphate + Isopentenyl diphosphate <=> Geranyl diphosphate. Dimethylallyl diphosphate + Isopentenyl diphosphate <=> Diphosphate + Geranyl diphosphate (R01658, EC 2.5.1.1). Catalysed by farnesyl diphosphate synthase: B2G69_20080; geranylgeranyl diphosphate synthase, type II: B2G69_21175.
2) Geranyl diphosphate + Isopentenyl diphosphate <=> trans,trans-Farnesyl diphosphate. Geranyl diphosphate + Isopentenyl diphosphate <=> Diphosphate + trans,trans-Farnesyl diphosphate (R02003, EC 2.5.1.10). Catalysed by farnesyl diphosphate synthase: B2G69_20080; geranylgeranyl diphosphate synthase, type II: B2G69_21175.
3) trans,trans-Farnesyl diphosphate + Isopentenyl diphosphate <=> Geranylgeranyl diphosphate. trans,trans-Farnesyl diphosphate + Isopentenyl diphosphate <=> Diphosphate + Geranylgeranyl diphosphate (R02061, EC 2.5.1.29). Catalysed by geranylgeranyl diphosphate synthase, type II: B2G69_21175.

[Further reactions]
2-Methyl-6-phytylquinol <=> 2,3-Dimethyl-5-phytylquinol. 2-Methyl-6-phytylquinol + S-Adenosyl-L-methionine <=> 2,3-Dimethyl-5-phytylquinol + S-Adenosyl-L-homocysteine (R07501, EC 2.1.1.295). Catalysed by MPBQ/MSBQ methyltransferase: B2G69_19680.
6-Geranylgeranyl-2-methylbenzene-1,4-diol <=> 6-Geranylgeranyl-2,3-dimethylbenzene-1,4-diol. S-Adenosyl-L-methionine + 6-Geranylgeranyl-2-methylbenzene-1,4-diol <=> S-Adenosyl-L-homocysteine + 6-Geranylgeranyl-2,3-dimethylbenzene-1,4-diol (R10710, EC 2.1.1.295). Catalysed by MPBQ/MSBQ methyltransferase: B2G69_19680.
Acetyl-CoA <=> Acetoacetyl-CoA. 2 Acetyl-CoA <=> CoA + Acetoacetyl-CoA (R00238, EC 2.3.1.9). Catalysed by acetyl-CoA C-acetyltransferase: B2G69_23785, B2G69_24900.
(5S,6S)-6-Amino-5-hydroxycyclohexa-1,3-diene-1-carboxylate <=> (1R,6S)-6-Amino-5-oxocyclohex-2-ene-1-carboxylate (R09707, EC 5.3.3.17). Catalysed by trans-2,3-dihydro-3-hydroxyanthranilate isomerase: B2G69_20890.
2-Phosphoglycolate <=> Glycolate. 2-Phosphoglycolate + H2O <=> Glycolate + Orthophosphate (R01334, EC 3.1.3.18). Catalysed by phosphoglycolate phosphatase: B2G69_08655, B2G69_17700, B2G69_19085.
Glycolate + Oxygen <=> Glyoxylate + Hydrogen peroxide (R00475, EC 1.1.3.15). Catalysed by glycolate dehydrogenase FAD-linked subunit: B2G69_11600; glycolate dehydrogenase FAD-binding subunit: B2G69_05920; glycolate dehydrogenase iron-sulfur subunit: B2G69_23330.
Hydrogen peroxide <=> Oxygen. 2 Hydrogen peroxide <=> Oxygen + 2 H2O (R00009, EC 1.11.1.6). Catalysed by catalase: B2G69_08530, B2G69_08705, B2G69_19175, B2G69_23615.
Glyoxylate + L-Glutamate <=> 2-Oxoglutarate + Glycine. Glycine + 2-Oxoglutarate <=> Glyoxylate + L-Glutamate (R00372, EC 2.6.1.44). Catalysed by alanine-glyoxylate transaminase / serine-glyoxylate transaminase / serine-pyruvate transaminase: B2G69_02925, B2G69_16635.
L-Serine + Glyoxylate <=> Hydroxypyruvate + Glycine (R00588, EC 2.6.1.45). Catalysed by alanine-glyoxylate transaminase / serine-glyoxylate transaminase / serine-pyruvate transaminase: B2G69_02925, B2G69_16635.
Hydroxypyruvate <=> D-Glycerate. D-Glycerate + NAD+ <=> Hydroxypyruvate + NADH + H+ (R01388, EC 1.1.1.26, 1.1.1.29). Catalysed by glyoxylate reductase: B2G69_09355; glycerate dehydrogenase: B2G69_16640.
Glycine <=> Ammonia. Glycine + Tetrahydrofolate + NAD+ <=> 5,10-Methylenetetrahydrofolate + Ammonia + CO2 + NADH + H+ (R01221, EC 1.4.1.27). Catalysed by glycine cleavage system P protein (glycine dehydrogenase): B2G69_11245; dihydrolipoyl dehydrogenase: B2G69_02315, B2G69_15900, B2G69_21510; glycine cleavage system T protein (aminomethyltransferase): gcvT (B2G69_11255); glycine cleavage system H protein: B2G69_11250.
Demethylmenaquinol <=> Menaquinol. Demethylmenaquinol + S-Adenosyl-L-methionine <=> Menaquinol + S-Adenosyl-L-homocysteine (R09736, EC 2.1.1.163). Catalysed by demethylmenaquinone methyltransferase / 2-methoxy-6-polyprenyl-1,4-benzoquinol methylase: B2G69_01540.
D-Fructose 6-phosphate <=> D-Mannose 6-phosphate. D-Mannose 6-phosphate <=> D-Fructose 6-phosphate (R00772, EC 5.3.1.8). Catalysed by mannose-1-phosphate guanylyltransferase / mannose-6-phosphate isomerase: B2G69_02585, B2G69_05950.
D-Mannose 6-phosphate <=> D-Mannose 1-phosphate (R01818, EC 5.4.2.8). Catalysed by phosphomannomutase / phosphoglucomutase: B2G69_02535.
D-Mannose 1-phosphate <=> GDP-mannose. GTP + D-Mannose 1-phosphate <=> Diphosphate + GDP-mannose (R00885, EC 2.7.7.13). Catalysed by mannose-1-phosphate guanylyltransferase / mannose-6-phosphate isomerase: B2G69_02585, B2G69_05950.
GDP-mannose <=> GDP-L-galactose (R00889, EC 5.1.3.18). Catalysed by GDP-D-mannose 3', 5'-epimerase: B2G69_02565.
Glycine <=> 5-Aminolevulinate. Succinyl-CoA + Glycine <=> 5-Aminolevulinate + CoA + CO2 (R00830, EC 2.3.1.37). Catalysed by 5-aminolevulinate synthase: B2G69_06005, B2G69_17405, B2G69_25245.
Anthraniloyl-CoA <=> 2-Methylquinolin-4-ol. Anthraniloyl-CoA + 2 Malonyl-CoA <=> 2-Methylquinolin-4-ol + 3 CO2 + 3 CoA (R12049, EC 2.3.1.-). Catalysed by acyl carrier protein: B2G69_09525, B2G69_21585.
Indoleglycerol phosphate <=> Indole. Indoleglycerol phosphate <=> Indole + D-Glyceraldehyde 3-phosphate (R02340, EC 4.2.1.20). Catalysed by tryptophan synthase alpha chain: B2G69_04215; tryptophan synthase beta chain: B2G69_08250.
L-Methionine <=> S-Adenosyl-L-methionine. Orthophosphate + Diphosphate + S-Adenosyl-L-methionine <=> ATP + L-Methionine + H2O (R00177, EC 2.5.1.6). Catalysed by S-adenosylmethionine synthetase: B2G69_24085.
L-Tryptophan <=> 7-Chloro-L-tryptophan. L-Tryptophan + FADH2 + Cl- + Oxygen + H+ <=> 7-Chloro-L-tryptophan + FAD + 2 H2O (R09570, EC 1.14.19.9). Catalysed by tryptophan 7-halogenase: B2G69_19640.
gamma-Carotene <=> 1'-Hydroxy-gamma-carotene. gamma-Carotene + H2O <=> 1'-Hydroxy-gamma-carotene (R07516, EC 4.2.1.131). Catalysed by carotenoid 1,2-hydratase: B2G69_21165.
1'-Hydroxy-1',2'-dihydro-beta,psi-caroten-4'-one <=> Thiothece-474. 1'-Hydroxy-1',2'-dihydro-beta,psi-caroten-4'-one + S-Adenosyl-L-methionine <=> Thiothece-474 + S-Adenosyl-L-homocysteine (R12753, EC 2.1.1.210). Catalysed by demethylspheroidene O-methyltransferase: B2G69_21180.
L-Arogenate <=> L-Tyrosine. L-Arogenate + NAD+ <=> L-Tyrosine + CO2 + NADH + H+ (R00732, EC 1.3.1.43). Catalysed by cyclohexadieny/prephenate dehydrogenase: B2G69_15610.
L-Arogenate <=> L-Phenylalanine. L-Arogenate <=> L-Phenylalanine + H2O + CO2 (R00691, EC 4.2.1.51). Catalysed by prephenate dehydratase: B2G69_08950.
2-Methyl-6-solanyl-1,4-benzoquinol <=> Plastoquinol-9. S-Adenosyl-L-methionine + 2-Methyl-6-solanyl-1,4-benzoquinol <=> S-Adenosyl-L-homocysteine + Plastoquinol-9 (R10709, EC 2.1.1.295). Catalysed by MPBQ/MSBQ methyltransferase: B2G69_19680.
3-Dehydroshikimate <=> 3,4-Dihydroxybenzoate. 3-Dehydroshikimate <=> 3,4-Dihydroxybenzoate + H2O (R01627, EC 4.2.1.118). Catalysed by 3-dehydroshikimate dehydratase: B2G69_00630.
N8,N'8-Citryl-bis(spermidine) => N1-(3,4-Dihydroxybenzoyl)-N8,N'8-citryl-bis(spermidine). N8,N'8-Citryl-bis(spermidine) + 3,4-Dihydroxybenzoyl-[aryl-carrier protein] <=> N1-(3,4-Dihydroxybenzoyl)-N8,N'8-citryl-bis(spermidine) + Aryl-carrier protein (R12600). Catalysed by petrobactin synthase: B2G69_00625.
N-Citryl-spermidine + 3,4-Dihydroxybenzoyl-[aryl-carrier protein] => N1-(3,4-Dihydroxybenzoyl)-N8-citryl spermidine. N-Citryl-spermidine + 3,4-Dihydroxybenzoyl-[aryl-carrier protein] <=> N1-(3,4-Dihydroxybenzoyl)-N8-citryl spermidine + Aryl-carrier protein (R12597). Catalysed by petrobactin synthase: B2G69_00625.
N1-(3,4-Dihydroxybenzoyl)-N8,N'8-citryl-bis(spermidine) => Petrobactin. N1-(3,4-Dihydroxybenzoyl)-N8,N'8-citryl-bis(spermidine) + 3,4-Dihydroxybenzoyl-[aryl-carrier protein] <=> Petrobactin + Aryl-carrier protein (R12601). Catalysed by petrobactin synthase: B2G69_00625.
L-Glutamate + L-Cysteine => gamma-L-Glutamyl-L-cysteine. ATP + L-Glutamate + L-Cysteine <=> ADP + Orthophosphate + gamma-L-Glutamyl-L-cysteine (R00894, EC 6.3.2.2). Catalysed by glutamate---cysteine ligase: B2G69_11490.
L-Histidine => Hercynine. L-Histidine + 3 S-Adenosyl-L-methionine + H+ <=> Hercynine + 3 S-Adenosyl-L-homocysteine (R01169, EC 2.1.1.44). Catalysed by L-histidine Nalpha-methyltransferase: B2G69_19740, B2G69_23660.
trans,trans-Farnesyl diphosphate <=> di-trans,poly-cis-Undecaprenyl diphosphate. trans,trans-Farnesyl diphosphate + 8 Isopentenyl diphosphate <=> di-trans,poly-cis-Undecaprenyl diphosphate + 8 Diphosphate (R06447, EC 2.5.1.31). Catalysed by undecaprenyl diphosphate synthase: B2G69_02225, B2G69_17880.
trans,trans-Farnesyl diphosphate <=> all-trans-Octaprenyl diphosphate. trans,trans-Farnesyl diphosphate + 5 Isopentenyl diphosphate <=> all-trans-Octaprenyl diphosphate + 5 Diphosphate (R09248, EC 2.5.1.90). Catalysed by octaprenyl-diphosphate synthase: B2G69_23100.
Acyl-carrier protein + Malonyl-CoA <=> Malonyl-[acyl-carrier protein]. Malonyl-CoA + Acyl-carrier protein <=> CoA + Malonyl-[acyl-carrier protein] (R01626, EC 2.3.1.39). Catalysed by [acyl-carrier-protein] S-malonyltransferase: B2G69_06900, B2G69_09515.
Acetyl-CoA <=> Malonyl-CoA. ATP + Acetyl-CoA + HCO3- <=> ADP + Orthophosphate + Malonyl-CoA (R00742, EC 6.4.1.2). Catalysed by acetyl-CoA carboxylase, biotin carboxylase subunit: B2G69_12430; acetyl-CoA carboxylase carboxyl transferase subunit alpha: B2G69_05635; acetyl-CoA carboxylase carboxyl transferase subunit beta: B2G69_04210; acetyl-CoA carboxylase biotin carboxyl carrier protein: B2G69_12425.
Acetaldehyde <=> Acetate. Acetaldehyde + NAD+ + H2O <=> Acetate + NADH + H+ (R00710, EC 1.2.1.3). Catalysed by alcohol / (R,R)-butanediol / aldehyde dehydrogenase: B2G69_25530.
Acetate <=> Acetyl-CoA. ATP + Acetate + CoA <=> AMP + Diphosphate + Acetyl-CoA (R00235, EC 6.2.1.1). Catalysed by acetyl-CoA synthetase: B2G69_04150, B2G69_20250.
cis-beta-D-Glucosyl-2-hydroxycinnamate <=> cis-2-Hydroxycinnamate. cis-beta-D-Glucosyl-2-hydroxycinnamate + H2O <=> cis-2-Hydroxycinnamate + D-Glucose (R04998, EC 3.2.1.21). Catalysed by beta-glucosidase: B2G69_20005.
Acetaldehyde <=> Acetate. Acetaldehyde + NADP+ + H2O <=> Acetate + NADPH + H+ (R00711, EC 1.2.1.-). Catalysed by aldehyde dehydrogenase: B2G69_24675.
Malonyl-CoA <=> Dodecanoyl-[acyl-carrier protein]. Malonyl-CoA + Acetyl-CoA <=> Dodecanoyl-[acyl-carrier protein] (R11671). Catalysed by 3-oxoacyl-[acyl-carrier protein] reductase: B2G69_04695, B2G69_04935, B2G69_08720, B2G69_09520, B2G69_10925, B2G69_24655; enoyl-[acyl-carrier protein] reductase I: B2G69_03395, B2G69_09380; [acyl-carrier-protein] S-malonyltransferase: B2G69_06900, B2G69_09515.
L-Aspartate <=> Oxaloacetate. L-Aspartate + 2-Oxoglutarate <=> Oxaloacetate + L-Glutamate (R00355, EC 2.6.1.1). Catalysed by aspartate aminotransferase: B2G69_17805.
Oxaloacetate <=> Phosphoenolpyruvate. ATP + Oxaloacetate <=> ADP + Phosphoenolpyruvate + CO2 (R00341, EC 4.1.1.49). Catalysed by phosphoenolpyruvate carboxykinase (ATP): B2G69_15855.
Pyruvate <=> Phosphoenolpyruvate. ATP + Pyruvate <=> ADP + Phosphoenolpyruvate (R00200, EC 2.7.1.40). Catalysed by pyruvate kinase: B2G69_21260.
Pyruvate <=> Acetyl-CoA. Pyruvate + CoA + NAD+ <=> Acetyl-CoA + CO2 + NADH + H+ (R00209, EC 1.2.1.104). Catalysed by pyruvate dehydrogenase E1 component subunit alpha: B2G69_21490; pyruvate dehydrogenase E1 component subunit beta: B2G69_21495; dihydrolipoyl dehydrogenase: B2G69_02315, B2G69_15900, B2G69_21510; pyruvate dehydrogenase E2 component (dihydrolipoyllysine-residue acetyltransferase): B2G69_21505.
L-Tyrosine <=> 3-(4-Hydroxyphenyl)pyruvate. L-Tyrosine + 2-Oxoglutarate <=> 3-(4-Hydroxyphenyl)pyruvate + L-Glutamate (R00734, EC 2.6.1.1, 2.6.1.9). Catalysed by aspartate aminotransferase: B2G69_17805; histidinol-phosphate aminotransferase: B2G69_15615.
Geranylgeranyl diphosphate <=> Phytyl diphosphate. Geranylgeranyl diphosphate + 3 H+ + 3 NADPH <=> Phytyl diphosphate + 3 NADP+ (R02063, EC 1.3.1.83). Catalysed by geranylgeranyl diphosphate/geranylgeranyl-bacteriochlorophyllide a reductase: B2G69_06095.
all-trans-Neurosporene <=> Chloroxanthin. all-trans-Neurosporene + H2O <=> Chloroxanthin (R07532, EC 4.2.1.131). Catalysed by carotenoid 1,2-hydratase: B2G69_21165.
Chloroxanthin <=> 3,4-Dihydrospheroidene. Chloroxanthin + S-Adenosyl-L-methionine <=> 3,4-Dihydrospheroidene + S-Adenosyl-L-homocysteine (R07533, EC 2.1.1.210). Catalysed by demethylspheroidene O-methyltransferase: B2G69_21180.
Chloroxanthin <=> Demethylspheroidene (R07534, EC 1.3.99.27). Catalysed by 1-hydroxycarotenoid 3,4-desaturase: B2G69_21170.
Demethylspheroidene <=> Spheroidene. Demethylspheroidene + S-Adenosyl-L-methionine <=> Spheroidene + S-Adenosyl-L-homocysteine (R07535, EC 2.1.1.210). Catalysed by demethylspheroidene O-methyltransferase: B2G69_21180.
Spheroidene <=> Hydroxyspheroidene. Spheroidene + H2O <=> Hydroxyspheroidene (R07536, EC 4.2.1.131). Catalysed by carotenoid 1,2-hydratase: B2G69_21165.
Spheroidenone <=> Hydroxyspheroidenone. Spheroidenone + H2O <=> Hydroxyspheroidenone (R07539, EC 4.2.1.131). Catalysed by carotenoid 1,2-hydratase: B2G69_21165.
Dimethylallyl diphosphate <=> tRNA containing 6-isopentenyladenosine. Dimethylallyl diphosphate + tRNA adenine <=> Diphosphate + tRNA containing 6-isopentenyladenosine (R01122, EC 2.5.1.75). Catalysed by tRNA dimethylallyltransferase: B2G69_20800.
Dimethylallyl diphosphate <=> 1-Hydroxy-2-methyl-2-butenyl 4-diphosphate. Dimethylallyl diphosphate + 2 Oxidized ferredoxin + H2O <=> 1-Hydroxy-2-methyl-2-butenyl 4-diphosphate + 2 Reduced ferredoxin + 2 H+ (R08210, EC 1.17.7.4). Catalysed by 4-hydroxy-3-methylbut-2-en-1-yl diphosphate reductase: B2G69_20400.
Menaquinone <=> Menaquinol. Menaquinone + H+ + NADH <=> Menaquinol + NAD+ (R02964, EC 1.6.5.2). Catalysed by NAD(P)H dehydrogenase (quinone): B2G69_03330; NAD(P)H dehydrogenase (quinone): B2G69_02015.
Phylloquinol <=> Phylloquinone. Phylloquinone + NADH + H+ <=> Phylloquinol + NAD+ (R03816, EC 1.6.5.2). Catalysed by NAD(P)H dehydrogenase (quinone): B2G69_03330; NAD(P)H dehydrogenase (quinone): B2G69_02015.
Diacetyl <=> (S)-Acetoin. Diacetyl + NADH + H+ <=> (S)-Acetoin + NAD+ (R09078, EC 1.1.1.304). Catalysed by meso-butanediol dehydrogenase / (S,S)-butanediol dehydrogenase / diacetyl reductase: B2G69_14095.
2-Oxoglutarate <=> Succinyl-CoA. 2-Oxoglutarate + CoA + NAD+ <=> Succinyl-CoA + CO2 + NADH + H+ (R08549, EC 1.2.1.105). Catalysed by 2-oxoglutarate dehydrogenase E1 component: B2G69_15890; dihydrolipoyl dehydrogenase: B2G69_02315, B2G69_15900, B2G69_21510; 2-oxoglutarate dehydrogenase E2 component (dihydrolipoamide succinyltransferase): B2G69_15895.
L-Glutamate <=> 2-Oxoglutarate. 2 L-Glutamate + NADP+ <=> L-Glutamine + 2-Oxoglutarate + NADPH + H+ (R00114, EC 1.4.1.13). Catalysed by glutamate synthase (NADPH) large chain: B2G69_23885; glutamate synthase (NADPH) small chain: gltD (B2G69_23890).
L-Glutamate <=> L-Glutamyl 5-phosphate. ATP + L-Glutamate <=> ADP + L-Glutamyl 5-phosphate (R00239, EC 2.7.2.11). Catalysed by glutamate 5-kinase: B2G69_21900.
L-Glutamate <=> N-Acetyl-L-glutamate. Acetyl-CoA + L-Glutamate <=> CoA + N-Acetyl-L-glutamate (R00259, EC 2.3.1.1). Catalysed by glutamate N-acetyltransferase / amino-acid N-acetyltransferase: B2G69_08825.
N-Acetyl-L-glutamate <=> N-Acetyl-L-glutamate 5-phosphate. ATP + N-Acetyl-L-glutamate <=> ADP + N-Acetyl-L-glutamate 5-phosphate (R02649, EC 2.7.2.8). Catalysed by acetylglutamate kinase: B2G69_19315.
Uroporphyrinogen I <=> Coproporphyrinogen I. Uroporphyrinogen I <=> Coproporphyrinogen I + 4 CO2 (R04972, EC 4.1.1.37). Catalysed by uroporphyrinogen decarboxylase: B2G69_15105.
Protoporphyrin <=> Magnesium protoporphyrin. ATP + Protoporphyrin + Magnesium cation + H2O <=> ADP + Orthophosphate + Magnesium protoporphyrin + 2 H+ (R03877, EC 6.6.1.1). Catalysed by magnesium chelatase subunit H: B2G69_06055; magnesium chelatase subunit D: bchD (B2G69_22605); magnesium chelatase subunit I: B2G69_19960.
Magnesium protoporphyrin <=> Magnesium protoporphyrin monomethyl ester. S-Adenosyl-L-methionine + Magnesium protoporphyrin <=> S-Adenosyl-L-homocysteine + Magnesium protoporphyrin monomethyl ester (R04237, EC 2.1.1.11). Catalysed by magnesium-protoporphyrin O-methyltransferase: B2G69_06045.
Magnesium protoporphyrin monomethyl ester <=> 13(1)-Hydroxy-magnesium-protoporphyrin IX 13-monomethyl ester. Magnesium protoporphyrin monomethyl ester + NADPH + H+ + Oxygen <=> 13(1)-Hydroxy-magnesium-protoporphyrin IX 13-monomethyl ester + NADP+ + H2O (R06265, EC 1.14.13.81). Catalysed by magnesium-protoporphyrin IX monomethyl ester (oxidative) cyclase: B2G69_06015.
13(1)-Hydroxy-magnesium-protoporphyrin IX 13-monomethyl ester <=> 13(1)-Oxo-magnesium-protoporphyrin IX 13-monomethyl ester. 13(1)-Hydroxy-magnesium-protoporphyrin IX 13-monomethyl ester + NADPH + H+ + Oxygen <=> 13(1)-Oxo-magnesium-protoporphyrin IX 13-monomethyl ester + NADP+ + 2 H2O (R06266, EC 1.14.13.81). Catalysed by magnesium-protoporphyrin IX monomethyl ester (oxidative) cyclase: B2G69_06015.
13(1)-Oxo-magnesium-protoporphyrin IX 13-monomethyl ester <=> Divinylprotochlorophyllide. 13(1)-Oxo-magnesium-protoporphyrin IX 13-monomethyl ester + NADPH + H+ + Oxygen <=> Divinylprotochlorophyllide + NADP+ + 2 H2O (R06267, EC 1.14.13.81). Catalysed by magnesium-protoporphyrin IX monomethyl ester (oxidative) cyclase: B2G69_06015.
13(1)-Oxo-magnesium-protoporphyrin IX 13-monomethyl ester <=> Divinylprotochlorophyllide. 13(1)-Oxo-magnesium-protoporphyrin IX 13-monomethyl ester + S-Adenosyl-L-methionine <=> Divinylprotochlorophyllide + 5'-Deoxyadenosine + L-Methionine (R06270, EC 1.21.98.3). Catalysed by anaerobic magnesium-protoporphyrin IX monomethyl ester cyclase: B2G69_02230.
13(1)-Hydroxy-magnesium-protoporphyrin IX 13-monomethyl ester <=> 13(1)-Oxo-magnesium-protoporphyrin IX 13-monomethyl ester. 13(1)-Hydroxy-magnesium-protoporphyrin IX 13-monomethyl ester + S-Adenosyl-L-methionine <=> 13(1)-Oxo-magnesium-protoporphyrin IX 13-monomethyl ester + 5'-Deoxyadenosine + L-Methionine (R06269, EC 1.21.98.3). Catalysed by anaerobic magnesium-protoporphyrin IX monomethyl ester cyclase: B2G69_02230.
Magnesium protoporphyrin monomethyl ester <=> 13(1)-Hydroxy-magnesium-protoporphyrin IX 13-monomethyl ester. Magnesium protoporphyrin monomethyl ester + S-Adenosyl-L-methionine + H2O <=> 13(1)-Hydroxy-magnesium-protoporphyrin IX 13-monomethyl ester + 5'-Deoxyadenosine + L-Methionine (R06268, EC 1.21.98.3). Catalysed by anaerobic magnesium-protoporphyrin IX monomethyl ester cyclase: B2G69_02230.
Heme <=> Heme O. Heme + H2O + trans,trans-Farnesyl diphosphate <=> Heme O + Diphosphate (R07411, EC 2.5.1.141). Catalysed by heme o synthase: B2G69_23860.
Heme O <=> Heme A. Heme O + H2O + 2 Acceptor <=> Heme A + 2 Reduced acceptor (R07412, EC 1.17.99.9). Catalysed by heme a synthase: B2G69_15685.
Heme <=> Biliverdin-IX-delta. Heme + 3 Reduced acceptor + 3 Oxygen <=> Biliverdin-IX-delta + CO + Fe2+ + 3 Acceptor + 3 H2O (R11816, EC 1.14.99.58). Catalysed by heme oxygenase (biliverdin-IX-beta and delta-forming): B2G69_13475.
3-Phospho-D-glycerate <=> 3-Phospho-D-glyceroyl phosphate. ATP + 3-Phospho-D-glycerate <=> ADP + 3-Phospho-D-glyceroyl phosphate (R01512, EC 2.7.2.3). Catalysed by phosphoglycerate kinase: B2G69_19455.
3-Phospho-D-glycerate <=> 3-Phosphonooxypyruvate. 3-Phospho-D-glycerate + NAD+ <=> 3-Phosphonooxypyruvate + NADH + H+ (R01513, EC 1.1.1.95). Catalysed by D-3-phosphoglycerate dehydrogenase / 2-oxoglutarate reductase: B2G69_08445, B2G69_10065.
L-Serine <=> Pyruvate. L-Serine <=> Pyruvate + Ammonia (R00220, EC 4.3.1.17, 4.3.1.19). Catalysed by L-serine dehydratase: B2G69_00515; threonine dehydratase: B2G69_22720.
L-Serine <=> O-Phospho-L-serine. O-Phospho-L-serine + H2O <=> L-Serine + Orthophosphate (R00582, EC 3.1.3.3). Catalysed by phosphoserine phosphatase: B2G69_20805.
O-Phospho-L-serine <=> 3-Phosphonooxypyruvate. O-Phospho-L-serine + 2-Oxoglutarate <=> 3-Phosphonooxypyruvate + L-Glutamate (R04173, EC 2.6.1.52). Catalysed by phosphoserine aminotransferase: B2G69_10060.
L-Cystathionine <=> L-Homocysteine. L-Cystathionine + H2O <=> L-Homocysteine + Ammonia + Pyruvate (R01286, EC 4.4.1.13). Catalysed by cysteine-S-conjugate beta-lyase: B2G69_03200.
L-Homocysteine <=> L-Methionine. 5-Methyltetrahydrofolate + L-Homocysteine <=> Tetrahydrofolate + L-Methionine (R00946, EC 2.1.1.13). Catalysed by 5-methyltetrahydrofolate--homocysteine methyltransferase: B2G69_15655.
2-(2'-Methylthio)ethylmalic acid <=> 3-(2'-Methylthio)ethylmalic acid (R08620, EC 4.2.1.170). Catalysed by 3-isopropylmalate/(R)-2-methylmalate dehydratase large subunit: B2G69_03715.
2-Oxo-5-methylthiopentanoic acid <=> Homomethionine. 2-Oxo-5-methylthiopentanoic acid + L-Amino acid <=> Homomethionine + 2-Oxo acid (R08622, EC 2.6.1.-). Catalysed by branched-chain amino acid aminotransferase: B2G69_01415, B2G69_04985, B2G69_20370.
D-Glycerate <=> 2-Phospho-D-glycerate. D-Glycerate + ATP <=> 2-Phospho-D-glycerate + ADP (R08572, EC 2.7.1.165). Catalysed by glycerate 2-kinase: B2G69_21275.
2-Phospho-D-glycerate <=> Phosphoenolpyruvate. 2-Phospho-D-glycerate <=> Phosphoenolpyruvate + H2O (R00658, EC 4.2.1.11). Catalysed by enolase 1/2/3: B2G69_21480.
2-Phospho-D-glycerate <=> 3-Phospho-D-glycerate (R01518, EC 5.4.2.11). Catalysed by 2,3-bisphosphoglycerate-dependent phosphoglycerate mutase: B2G69_07925, B2G69_14065, B2G69_19965.
Ammonia <=> L-Glutamine. L-Glutamine + H2O <=> L-Glutamate + Ammonia (R00256, EC 3.5.1.2, 6.3.5.5). Catalysed by glutaminase: B2G69_19490; carbamoyl-phosphate synthase large subunit: B2G69_12390; carbamoyl-phosphate synthase small subunit: B2G69_09840; phosphoribosylformylglycinamidine synthase subunit PurQ / glutaminase: B2G69_09760.
L-Proline <=> (S)-1-Pyrroline-5-carboxylate. L-Proline + NAD+ <=> (S)-1-Pyrroline-5-carboxylate + NADH + H+ (R01248, EC 1.5.1.2). Catalysed by pyrroline-5-carboxylate reductase: B2G69_00655.
L-Proline <=> (S)-1-Pyrroline-5-carboxylate. L-Proline + NADP+ <=> (S)-1-Pyrroline-5-carboxylate + NADPH + H+ (R01251, EC 1.5.1.2). Catalysed by pyrroline-5-carboxylate reductase: B2G69_00655.
L-Proline <=> (S)-1-Pyrroline-5-carboxylate. L-Proline + Quinone <=> (S)-1-Pyrroline-5-carboxylate + Hydroquinone (R01253, EC 1.5.5.2). Catalysed by RHH-type transcriptional regulator, proline utilization regulon repressor / proline dehydrogenase / delta 1-pyrroline-5-carboxylate dehydrogenase: B2G69_08855.
ATP + Glycerol <=> ADP + sn-Glycerol 3-phosphate (R00847, EC 2.7.1.30). Catalysed by glycerol kinase: B2G69_02240.
ATP + Glycerone <=> ADP + Glycerone phosphate (R01011, EC 2.7.1.29). Catalysed by glycerone kinase: B2G69_12095.
CDP-diacylglycerol <=> Phosphatidylserine. CDP-diacylglycerol + L-Serine <=> CMP + Phosphatidylserine (R01800, EC 2.7.8.8). Catalysed by CDP-diacylglycerol---serine O-phosphatidyltransferase: B2G69_05680.
Phosphatidylserine <=> Phosphatidylethanolamine. Phosphatidylserine <=> Phosphatidylethanolamine + CO2 (R02055, EC 4.1.1.65). Catalysed by phosphatidylserine decarboxylase: B2G69_05685.
Phosphatidate <=> CDP-diacylglycerol. CTP + Phosphatidate <=> Diphosphate + CDP-diacylglycerol (R01799, EC 2.7.7.41). Catalysed by phosphatidate cytidylyltransferase: B2G69_17875.
Phosphatidate <=> 1-Acyl-sn-glycerol 3-phosphate. Phosphatidate + CoA <=> 1-Acyl-sn-glycerol 3-phosphate + Acyl-CoA (R02241, EC 2.3.1.51). Catalysed by 1-acyl-sn-glycerol-3-phosphate acyltransferase: B2G69_16450.
1,2-Diacyl-sn-glycerol <=> Phosphatidate. ATP + 1,2-Diacyl-sn-glycerol <=> ADP + Phosphatidate (R02240, EC 2.7.1.107). Catalysed by diacylglycerol kinase (ATP): B2G69_23630.
Phosphatidylethanolamine <=> Phosphatidyl-N-methylethanolamine. S-Adenosyl-L-methionine + Phosphatidylethanolamine <=> S-Adenosyl-L-homocysteine + Phosphatidyl-N-methylethanolamine (R02056, EC 2.1.1.17). Catalysed by phosphatidylethanolamine/phosphatidyl-N-methylethanolamine N-methyltransferase: B2G69_02400, B2G69_22375.
Phosphatidyl-N-methylethanolamine <=> Phosphatidyl-N-dimethylethanolamine. S-Adenosyl-L-methionine + Phosphatidyl-N-methylethanolamine <=> S-Adenosyl-L-homocysteine + Phosphatidyl-N-dimethylethanolamine (R03424, EC 2.1.1.71). Catalysed by phosphatidylethanolamine/phosphatidyl-N-methylethanolamine N-methyltransferase: B2G69_02400, B2G69_22375.
Phosphatidyl-N-dimethylethanolamine <=> Phosphatidylcholine. S-Adenosyl-L-methionine + Phosphatidyl-N-dimethylethanolamine <=> S-Adenosyl-L-homocysteine + Phosphatidylcholine (R01320, EC 2.1.1.71). Catalysed by phosphatidylethanolamine/phosphatidyl-N-methylethanolamine N-methyltransferase: B2G69_02400, B2G69_22375.
ADP <=> ATP. ATP + NDP <=> ADP + Nucleoside triphosphate (R00331, EC 2.7.4.6). Catalysed by nucleoside-diphosphate kinase: B2G69_17515.
L-Glutamate 5-semialdehyde <=> L-Glutamyl 5-phosphate. L-Glutamate 5-semialdehyde + Orthophosphate + NADP+ <=> L-Glutamyl 5-phosphate + NADPH + H+ (R03313, EC 1.2.1.41). Catalysed by glutamate-5-semialdehyde dehydrogenase: B2G69_21905.
N-Acetyl-L-glutamate 5-semialdehyde <=> N-Acetyl-L-glutamate 5-phosphate. N-Acetyl-L-glutamate 5-semialdehyde + Orthophosphate + NADP+ <=> N-Acetyl-L-glutamate 5-phosphate + NADPH + H+ (R03443, EC 1.2.1.38). Catalysed by N-acetyl-gamma-glutamyl-phosphate reductase: B2G69_04365.
L-Ornithine <=> Putrescine. L-Ornithine <=> Putrescine + CO2 (R00670, EC 4.1.1.17). Catalysed by ornithine decarboxylase: B2G69_11945, B2G69_17680.
L-Ornithine <=> L-Proline. L-Ornithine <=> L-Proline + Ammonia (R00671, EC 4.3.1.12). Catalysed by ornithine cyclodeaminase: B2G69_21565.
sn-Glycerol 3-phosphate <=> Glycerone phosphate. sn-Glycerol 3-phosphate + NAD+ <=> Glycerone phosphate + NADH + H+ (R00842, EC 1.1.1.94). Catalysed by glycerol-3-phosphate dehydrogenase (NAD(P)+): B2G69_10420.
sn-Glycerol 3-phosphate <=> Glycerone phosphate. sn-Glycerol 3-phosphate + NADP+ <=> Glycerone phosphate + NADPH + H+ (R00844, EC 1.1.1.94). Catalysed by glycerol-3-phosphate dehydrogenase (NAD(P)+): B2G69_10420.
sn-Glycerol 3-phosphate <=> Glycerone phosphate. sn-Glycerol 3-phosphate + FAD <=> Glycerone phosphate + FADH2 (R00848, EC 1.1.5.3). Catalysed by glycerol-3-phosphate dehydrogenase: B2G69_05945.
